Organism: Homo sapiens
Category: Metabolic

Summary
A triglyceride (TG, triacylglycerol, TAG, or triacylglyceride) is an ester derived from glycerol and three fatty acids. Triglycerides are the main constituents of body fat in humans and other animals, as well as vegetable fat. They are also present in the blood to enable the bidirectional transference of adipose fat and blood glucose from the liver, and are a major component of human skin oils. (Wikipedia) De novo biosynthesis of triglycerides is also known as the phosphatidic acid pathway, and it is mainly associated with the liver and adipose tissue. All membrane-localized enzymes are coloured dark green in the image. First, dihydroxyacetone phosphate (or glycerone phosphate) from glycolysis is used by the cytosolic enzyme glycerol-3-phosphate dehydrogenase [NAD(+)] to synthesize sn-glycerol 3-phosphate. Second, the mitochondrial outer membrane enzyme glycerol-3-phosphate acyltransferase esterifies an acyl-group to the sn-1 position of sn-glycerol 3-phosphate to form 1-acyl-sn-glycerol 3-phosphate (lysophosphatidic acid or LPA). The next three steps are localized to the endoplasmic reticulum membrane. The enzyme 1-acyl-sn-glycerol-3-phosphate acyltransferase converts LPA into phosphatidic acid (1,2-diacyl-sn-glycerol 3-phosphate) by esterifying an acyl-group to the sn-2 position of the glycerol backbone. Next, magnesium-dependent phosphatidate phosphatase catalyzes the conversion of phosphatidic acid into diacylglycerol. Last, the enzyme diacylglycerol O-acyltransferase synthesizes triacylglycerol from diacylglycerol and a fatty acyl-CoA.

Reactions
1. NADH + Dihydroxyacetone phosphate + Hydrogen Ion => NAD + Glycerol 3-phosphate; catalysed by Glycerol-3-phosphate dehydrogenase [NAD(+)], cytoplasmic (GPD1)
2. Nonadecanoyl-CoA + Glycerol 3-phosphate => Coenzyme A + LPA(19:0/0:0); catalysed by Glycerol-3-phosphate acyltransferase 1, mitochondrial (GPAM)
3. Anteisopentacosanoyl-CoA + LPA(19:0/0:0) => Coenzyme A + PA(19:0/a-25:0); catalysed by 1-acyl-sn-glycerol-3-phosphate acyltransferase alpha (AGPAT1)
4. Water + PA(19:0/a-25:0) => DG(19:0/a-25:0/0:0) + Phosphate; catalysed by Phosphatidate phosphatase LPIN1 (LPIN1)
5. DG(19:0/a-25:0/0:0) + Eicosanoyl-CoA => Coenzyme A + TG(19:0/a-25:0/20:0); catalysed by Diacylglycerol O-acyltransferase 1 (DGAT1)

Linked pathways
Glycolysis via Dihydroxyacetone phosphate

Proteins
Glycerol-3-phosphate acyltransferase 1, mitochondrial (GPAM, Q9HCL2); Glycerol-3-phosphate dehydrogenase [NAD(+)], cytoplasmic (GPD1, P21695); 1-acyl-sn-glycerol-3-phosphate acyltransferase alpha (AGPAT1, Q99943); Diacylglycerol O-acyltransferase 1 (DGAT1, O75907); Phosphatidate phosphatase LPIN1 (LPIN1, Q14693)

Metabolites
Anteisopentacosanoyl-CoA; Coenzyme A; DG(19:0/a-25:0/0:0); Dihydroxyacetone phosphate; Eicosanoyl-CoA; Glycerol 3-phosphate; Hydrogen Ion; LPA(19:0/0:0); NAD; NADH; Nonadecanoyl-CoA; PA(19:0/a-25:0); Phosphate; TG(19:0/a-25:0/20:0); Water

References
PMID 18238778, PMID 21873652, PMID 16214399, PMID 8944226, PMID 24549054, PMID 7772607, PMID 14702039, PMID 17974005

Pathway: De Novo Triacylglycerol Biosynthesis TG(19:0/a-25:0/20:0) (SMP0033484, PW034386)